Model Exported from COBRA Toolbox (jensenlab/BacterAI): Thiamine metabolism
Organism: an organism or community that the file does not name
3 reactions and 2 genes.
The model file names no subsystems; reactions are grouped by the subsystem or pathway that their identifiers have in BiGG, VMH, KEGG or MetaCyc, so a group may be only a fragment of its pathway.

1. ATP:thiamin pyrophosphotransferase, EC 2.7.6.2
   ATP + Thiamin -> AMP + Thiamine diphosphate + H+  (cytosol)
   Genes: SGO_0199

2. Thiamin diphosphate phosphohydrolase, EC 3.6.1.-
   H2O + Thiamine diphosphate -> Phosphate + 2 H+ + Thiamine phosphate  (cytosol)
   Genes: SGO_0197

3. thiamin phosphatase, extracellular, EC 3.1.3.100
   H2O + Thiamine phosphate -> Phosphate + Thiamin  (cytosol)
   Genes: SGO_0197